# Glycerophospholipid metabolism - Xylella fastidiosa subsp. sandyi Ann-1
KEGG pathway xfs00564
Organism: Xylella fastidiosa subsp. sandyi Ann-1 (Prokaryotes > Bacteria > other Gammaproteobacteria > Xylella)
The steps and any description are KEGG's general ones. This genome's genes are matched to them by orthology.
Class: Metabolism > Lipid metabolism

Phosphatidylethanolamine (PE) biosynthesis, PA => PS => PE (module M00093, complete in this genome):
Step 1: Phosphatidate => CDP-diacylglycerol. CTP + Phosphatidate <=> Diphosphate + CDP-diacylglycerol (R01799, EC 2.7.7.41). Catalysed by phosphatidate cytidylyltransferase: D934_02730.
Step 2: CDP-diacylglycerol => Phosphatidylserine. CDP-diacylglycerol + L-Serine <=> CMP + Phosphatidylserine (R01800, EC 2.7.8.8). Catalysed by CDP-diacylglycerol---serine O-phosphatidyltransferase: D934_08185.
Step 3: Phosphatidylserine => Phosphatidylethanolamine. Phosphatidylserine <=> Phosphatidylethanolamine + CO2 (R02055, EC 4.1.1.65). Catalysed by phosphatidylserine decarboxylase: D934_04285.

Further reactions:
  1,2-Diacyl-sn-glycerol => Phosphatidate. ATP + 1,2-Diacyl-sn-glycerol <=> ADP + Phosphatidate (R02240, EC 2.7.1.107). Catalysed by diacylglycerol kinase (ATP): D934_10925.
  sn-Glycerol 3-phosphate <=> Glycerone phosphate. sn-Glycerol 3-phosphate + NAD+ <=> Glycerone phosphate + NADH + H+ (R00842, EC 1.1.1.94). Catalysed by glycerol-3-phosphate dehydrogenase (NAD(P)+): D934_07310.
  sn-Glycerol 3-phosphate <=> Glycerone phosphate. sn-Glycerol 3-phosphate + NADP+ <=> Glycerone phosphate + NADPH + H+ (R00844, EC 1.1.1.94). Catalysed by glycerol-3-phosphate dehydrogenase (NAD(P)+): D934_07310.
  sn-Glycerol 3-phosphate <=> Glycerone phosphate. sn-Glycerol 3-phosphate + FAD <=> Glycerone phosphate + FADH2 (R00848, EC 1.1.5.3). Catalysed by glycerol-3-phosphate dehydrogenase: D934_06065.
  sn-Glycerol 3-phosphate => 1-Acyl-sn-glycerol 3-phosphate. sn-Glycerol 3-phosphate + Acyl-CoA <=> 1-Acyl-sn-glycerol 3-phosphate + CoA (R00851, EC 2.3.1.15). Catalysed by glycerol-3-phosphate O-acyltransferase: D934_02655.
  CDP-diacylglycerol => Phosphatidylglycerophosphate. CDP-diacylglycerol + sn-Glycerol 3-phosphate <=> CMP + Phosphatidylglycerophosphate (R01801, EC 2.7.8.5). Catalysed by CDP-diacylglycerol---glycerol-3-phosphate 3-phosphatidyltransferase: D934_10675.
  Phosphatidylglycerol => Cardiolipin. 2 Phosphatidylglycerol <=> Cardiolipin + Glycerol (R07390, EC 2.7.8.-). Catalysed by cardiolipin synthase A/B: D934_03595.

Modules complete in this genome:
  Phosphatidylethanolamine (PE) biosynthesis, PA => PS => PE (M00093)
